Purine conversions in Porphyromonas gingivalis W83
Subsystem of Porphyromonas_gingivalis_W83_SEED_model (yw595/SEED), a genome-scale metabolic model of Porphyromonas gingivalis W83. It holds 22 reactions and 12 genes.

reaction | equation | compartment | EC | gene rule | PMID
rxn01985: Deoxyinosine:orthophosphate ribosyltransferase | Phosphate + H+ + Deoxyinosine <-> HYXN + deoxyribose-1-phosphate | cytosol | 2.4.2.4 | (peg.1177) or (peg.489) | -
rxn01358: inosine:orthophosphate ribosyltransferase | Phosphate + H+ + Inosine <-> HYXN + Ribose 1-phosphate | cytosol | 2.4.2.15 | (peg.1177) or (peg.489) | -
rxn00836: IMP:pyrophosphate phosphoribosyltransferase | PRPP + HYXN -> PPi + IMP | cytosol | 2.4.2.8 | peg.695 | -
rxn00838: IMP:L-aspartate ligase (GDP-forming) | GTP + L-Aspartate + IMP -> Phosphate + GDP + 2 H+ + Adenylosuccinate | cytosol | 6.3.4.4 | peg.403 | -
rxn00800: N6-(1,2-Dicarboxyethyl)AMP AMP-lyase | Adenylosuccinate <-> AMP + Fumarate | cytosol | 4.3.2.2 | peg.973 | -
rxn00834: IMP:NAD+ oxidoreductase | H2O + NAD + IMP <-> NADH + H+ + XMP | cytosol | 1.1.1.205 | peg.459 | -
rxn00917: Xanthosine-5'-phosphate:L-glutamine amido-ligase (AMP-forming) | H2O + ATP + L-Glutamine + XMP -> PPi + AMP + L-Glutamate + H+ + GMP | cytosol | 6.3.5.2 | peg.517 | -
rxn00913: Guanosine 5'-monophosphate phosphohydrolase | H2O + GMP -> Phosphate + H+ + Guanosine | cytosol | 3.1.3.5 | peg.151 | -
rxn01548: guanosine:orthophosphate ribosyltransferase | Phosphate + H+ + Guanosine <-> Guanine + Ribose 1-phosphate | cytosol | 2.4.2.15 | (peg.1177) or (peg.489) | -
rxn00915: GMP:pyrophosphate phosphoribosyltransferase | PRPP + Guanine -> PPi + GMP | cytosol | 2.4.2.7 | peg.695 | -
rxn01138: Adenosine:orthophosphate ribosyltransferase | Phosphate + H+ + Adenosine <-> Adenine + Ribose 1-phosphate | cytosol | 2.4.2.1 | (peg.1177) or (peg.489) | -
rxn00131: AMP phosphoribohydrolase | H2O + AMP <-> ribose-5-phosphate + Adenine | cytosol | 3.2.2.4 | peg.820 | -
rxn01649: Xanthosine:orthophosphate ribosyltransferase | Phosphate + H+ + Xanthosine <-> XAN + Ribose 1-phosphate | cytosol | 2.4.2.-, 2.4.2.1 | (peg.1177) or (peg.489) | -
rxn01544: XMP:pyrophosphate phosphoribosyltransferase | PRPP + XAN -> PPi + XMP | cytosol | 2.4.2.8 | (peg.1842) or (peg.695) | -
rxn01961: Xanthosine 5'-phosphate phosphohydrolase | H2O + XMP -> Phosphate + H+ + Xanthosine | cytosol | 3.1.3.5 | peg.151 | -
rxn00831: Inosine 5'-monophosphate phosphohydrolase | H2O + IMP -> Phosphate + H+ + Inosine | cytosol | 3.1.3.5 | peg.151 | -
rxn01445: 2'-Deoxyguanosine 5'-monophosphate phosphohydrolase | H2O + dGMP -> Phosphate + H+ + Deoxyguanosine | cytosol | 3.1.3.5 | peg.151 | -
rxn01352: dGTP triphosphohydrolase | H2O + dGTP <-> H+ + Deoxyguanosine + Triphosphate | cytosol | 3.1.5.1 | peg.1716 | -
rxn01127: ATP:AMP phosphotransferase | ATP + dAMP <-> ADP + dADP | cytosol | 2.7.4.3 | peg.694 | -
rxn01507: 2'-Deoxyadenosine 5'-monophosphate phosphohydrolase | H2O + dAMP -> Phosphate + H+ + Deoxyadenosine | cytosol | 3.1.3.5 | peg.151 | -
rxn00132: Adenosine 5'-monophosphate phosphohydrolase | H2O + AMP -> Phosphate + H+ + Adenosine | cytosol | 3.1.3.5 | peg.151 | -
rxn00097: ATP:AMP phosphotransferase | ATP + AMP <-> 2 ADP | cytosol | 2.7.4.3 | peg.694 | -